# Vitamin B6 metabolism - Capnocytophaga sp. oral taxon 323
KEGG pathway col00750
Organism: Capnocytophaga sp. oral taxon 323 (Prokaryotes > Bacteria > Bacteroidota > Capnocytophaga)
The steps and any description are KEGG's general ones. This genome's genes are matched to them by orthology.
Class: Metabolism > Metabolism of cofactors and vitamins

## Reactions
- 2-Oxo-3-hydroxy-4-phosphobutanoate <=> O-Phospho-4-hydroxy-L-threonine. O-Phospho-4-hydroxy-L-threonine + 2-Oxoglutarate <=> 2-Oxo-3-hydroxy-4-phosphobutanoate + L-Glutamate (R05085, EC 2.6.1.52). Catalysed by phosphoserine aminotransferase: AM608_02320.
- 3-Amino-2-oxopropyl phosphate => Pyridoxine phosphate. 3-Amino-2-oxopropyl phosphate + 1-Deoxy-D-xylulose 5-phosphate <=> Pyridoxine phosphate + Orthophosphate + 2 H2O (R05838, EC 2.6.99.2). Catalysed by pyridoxine 5-phosphate synthase: AM608_09585.
- Pyridoxine phosphate => Pyridoxal phosphate. Pyridoxine phosphate + Oxygen <=> Hydrogen peroxide + Pyridoxal phosphate (R00278, EC 1.4.3.5). Catalysed by pyridoxamine 5'-phosphate oxidase: AM608_05605.
- Pyridoxine <=> Pyridoxal. Pyridoxine + Oxygen <=> Pyridoxal + Hydrogen peroxide (R01711, EC 1.4.3.5). Catalysed by pyridoxamine 5'-phosphate oxidase: AM608_05605.
- Pyridoxamine phosphate => Pyridoxal phosphate. Pyridoxamine phosphate + H2O + Oxygen <=> Pyridoxal phosphate + Ammonia + Hydrogen peroxide (R00277, EC 1.4.3.5). Catalysed by pyridoxamine 5'-phosphate oxidase: AM608_05605.
- Pyridoxamine <=> Pyridoxal. Pyridoxamine + H2O + Oxygen <=> Pyridoxal + Ammonia + Hydrogen peroxide (R01710, EC 1.4.3.5). Catalysed by pyridoxamine 5'-phosphate oxidase: AM608_05605.
